Benzoate degradation - Rhizobium sp. N731
KEGG pathway rhx00362
Organism: Rhizobium sp. N731 (Prokaryotes > Bacteria > Alphaproteobacteria > Rhizobium)
Derived from the reference map by orthology, which does not show that the pathway is active here.
Class: Metabolism > Xenobiotics biodegradation and metabolism

## Catechol ortho-cleavage, catechol => 3-oxoadipate (module M00568, partly present)
1. Catechol => cis,cis-Muconate. Catechol + Oxygen <=> cis,cis-Muconate (R00817, EC 1.13.11.1). Catalysed by catechol 1,2-dioxygenase: AMK02_CH02369.
2. cis,cis-Muconate <=> (S)-5-Oxo-2,5-dihydrofuran-2-acetate. Reaction R06989. No gene is listed for this step.
3. (S)-5-Oxo-2,5-dihydrofuran-2-acetate <=> 2-Oxo-2,3-dihydrofuran-5-acetate. Reaction R06990. No gene is listed for this step.
4. 2-Oxo-2,3-dihydrofuran-5-acetate => 3-Oxoadipate. 2-Oxo-2,3-dihydrofuran-5-acetate + H2O <=> 3-Oxoadipate (R02991, EC 3.1.1.24). Catalysed by 3-oxoadipate enol-lactonase: pcaD (AMK02_PE00071).

## Further reactions
2-Hydroxycyclohexane-1-carbonyl-CoA => 2-Oxocyclohexane-1-carbonyl-CoA. 2-Hydroxycyclohexane-1-carbonyl-CoA + NAD+ <=> 2-Oxocyclohexane-1-carbonyl-CoA + NADH + H+ (R05582, EC 1.1.1.-). Catalysed by 2-hydroxycyclohexanecarboxyl-CoA dehydrogenase: AMK02_PD00372.
Cyclohexane-1-carboxylate => trans-4-Hydroxycyclohexanecarboxylate. Cyclohexane-1-carboxylate + 2 Reduced ferredoxin + Oxygen + 2 H+ <=> trans-4-Hydroxycyclohexanecarboxylate + 2 Oxidized ferredoxin + H2O (R13327, EC 1.14.15.40). Catalysed by 3-phenylpropionate/trans-cinnamate dioxygenase ferredoxin reductase component: AMK02_CH01392, AMK02_CH02732, AMK02_PE00460; ferredoxin, 2Fe-2S: fdxB-1 (AMK02_CH02411).
Catechol => 2-Hydroxymuconate semialdehyde. Catechol + Oxygen <=> 2-Hydroxymuconate semialdehyde (R00816, EC 1.13.11.2). Catalysed by catechol 2,3-dioxygenase: AMK02_CH01275.
3-Oxoadipate => 3-Oxoadipyl-CoA. Succinyl-CoA + 3-Oxoadipate <=> Succinate + 3-Oxoadipyl-CoA (R02990, EC 2.8.3.6). Catalysed by 3-oxoadipate CoA-transferase, alpha subunit: pcaI (AMK02_PE00205); 3-oxoadipate CoA-transferase, beta subunit: pcaJ (AMK02_PE00206).
3-Oxoadipyl-CoA => Succinyl-CoA + Acetyl-CoA. Succinyl-CoA + Acetyl-CoA <=> CoA + 3-Oxoadipyl-CoA (R00829, EC 2.3.1.174). Catalysed by 3-oxoadipyl-CoA thiolase: pcaF (AMK02_PE00207).
3,4-Dihydroxybenzoate => 3-Carboxy-cis,cis-muconate. 3,4-Dihydroxybenzoate + Oxygen <=> 3-Carboxy-cis,cis-muconate (R01631, EC 1.13.11.3). Catalysed by protocatechuate 3,4-dioxygenase, alpha subunit: pcaG (AMK02_PE00068); protocatechuate 3,4-dioxygenase, beta subunit: pcaH (AMK02_PE00069).
3-Carboxy-cis,cis-muconate => 2-Carboxy-2,5-dihydro-5-oxofuran-2-acetate. 2-Carboxy-2,5-dihydro-5-oxofuran-2-acetate <=> 3-Carboxy-cis,cis-muconate (R03307, EC 5.5.1.2). Catalysed by 3-carboxy-cis,cis-muconate cycloisomerase: pcaB (AMK02_PE00067).
2-Carboxy-2,5-dihydro-5-oxofuran-2-acetate <=> 2-Oxo-2,3-dihydrofuran-5-acetate. 2-Carboxy-2,5-dihydro-5-oxofuran-2-acetate <=> 2-Oxo-2,3-dihydrofuran-5-acetate + CO2 (R03470, EC 4.1.1.44). Catalysed by 4-carboxymuconolactone decarboxylase: AMK02_PC00112, pcaC-1 (AMK02_PC00142), pcaC-2 (AMK02_PE00070).
Parapyruvate => Pyruvate. Parapyruvate <=> 2 Pyruvate (R00008, EC 4.1.3.17). Catalysed by 4-hydroxy-4-methyl-2-oxoglutarate aldolase: AMK02_PB00261.
4-Hydroxybenzoate <=> 3,4-Dihydroxybenzoate. 4-Hydroxybenzoate + Oxygen + NADPH + H+ <=> 3,4-Dihydroxybenzoate + NADP+ + H2O (R01298, EC 1.14.13.2). Catalysed by p-hydroxybenzoate 3-monooxygenase: pobA (AMK02_CH03547).
3-Hydroxypimeloyl-CoA => 3-Oxopimeloyl-CoA. 3-Hydroxypimeloyl-CoA + NAD+ <=> 3-Oxopimeloyl-CoA + NADH + H+ (R05305, EC 1.1.1.35). Catalysed by 3-hydroxyacyl-CoA dehydrogenase / enoyl-CoA hydratase / 3-hydroxybutyryl-CoA epimerase: fadJ (AMK02_CH00593).
Glutaryl-CoA => Crotonoyl-CoA. Glutaryl-CoA + Electron-transferring flavoprotein <=> Crotonoyl-CoA + Reduced electron-transferring flavoprotein + CO2 (R02488, EC 1.3.8.6). Catalysed by glutaryl-CoA dehydrogenase: gcdH (AMK02_PE00283).
Crotonoyl-CoA => (S)-3-Hydroxybutanoyl-CoA. (S)-3-Hydroxybutanoyl-CoA <=> Crotonoyl-CoA + H2O (R03026, EC 4.2.1.17). Catalysed by enoyl-CoA hydratase: fadB (AMK02_CH00370); 3-hydroxyacyl-CoA dehydrogenase / enoyl-CoA hydratase / 3-hydroxybutyryl-CoA epimerase: fadJ.
(S)-3-Hydroxybutanoyl-CoA => Acetoacetyl-CoA. (S)-3-Hydroxybutanoyl-CoA + NADP+ <=> Acetoacetyl-CoA + NADPH + H+ (R01976, EC 1.1.1.157). Catalysed by 3-hydroxybutyryl-CoA dehydrogenase: hbdA (AMK02_CH03915).
Acetoacetyl-CoA => Acetyl-CoA. 2 Acetyl-CoA <=> CoA + Acetoacetyl-CoA (R00238, EC 2.3.1.9). Catalysed by acetyl-CoA C-acetyltransferase: fadA (AMK02_CH00592), phbA (AMK02_CH04144), AMK02_PB00085, vraB (AMK02_PD00015).
4-Carboxy-4-hydroxy-2-oxoadipate <=> Oxaloacetate + Pyruvate (R00350, EC 4.1.3.17). Catalysed by 4-hydroxy-4-methyl-2-oxoglutarate aldolase: AMK02_PB00261.
3-Sulfocatechol => 2-Hydroxymuconate. 3-Sulfocatechol + Oxygen + H2O <=> 2-Hydroxymuconate + Sulfite (R07795, EC 1.13.11.2). Catalysed by catechol 2,3-dioxygenase: AMK02_CH01275.
